SRR9275288.asm1 (Gibbons-Lab/2021_microbiome_course_data): Transport
Organism: an organism or community that the file does not name
153 reactions and 116 genes.
The model file names no subsystems; reactions are grouped by the subsystem or pathway that their identifiers have in BiGG, VMH, KEGG or MetaCyc, so a group may be only a fragment of its pathway.

1. 3 methylbutanoic acid transport H symport (3MBAt6)
   3 methylbutanoic acid [cytosol] + H+ [cytosol] ⇌ 3 methylbutanoic acid [extracellular space] + H+ [extracellular space]

2. MNXR68734 (4HBAt)
   4-Hydroxy-benzyl alcohol [extracellular space] ⇌ 4-Hydroxy-benzyl alcohol [cytosol]

3. Trans-4-Hydroxy-L-proline transport (transport mechanism unknown - evidence from biolog data) (4HPRO_LT_Et)
   Trans 4 Hydroxy L proline [extracellular space] ⇌ Trans 4 Hydroxy L proline [cytosol]

4. 5 Methylthio D ribose transport inout via proton symport (5MTRt2)
   5-Methylthio-D-ribose [extracellular space] + H+ [extracellular space] → 5-Methylthio-D-ribose [cytosol] + H+ [cytosol]

5. L arabinitol transport via passive diffusion (ABTt_1)
   L Arabinitol [extracellular space] ⇌ L Arabinitol [cytosol]

6. Acetoacetate transport (transport mechanism unknown - evidence from biolog data) (ACAC_Et)
   Acetoacetate [extracellular space] ⇌ Acetoacetate [cytosol]

7. N-Acetyl-D-glucosamine transport via PEP:Pyr PTS (ACGApts)
   N-Acetyl-D-glucosamine [extracellular space] + Phosphoenolpyruvate [cytosol] → N-Acetyl-D-glucosamine 6-phosphate [cytosol] + Pyruvate [cytosol]
   Genes: k141_23_303 or k141_32_6 or (k141_23_303 and k141_32_6)

8. Galactose transport via PTS (GALpts)
   D-Galactose [extracellular space] + Phosphoenolpyruvate [cytosol] ⇌ D-Galactose 6-phosphate [cytosol] + Pyruvate [cytosol]
   Genes: k141_32_6

9. L-alanine transport via ABC system (ALAabc)
   L-Alanine [extracellular space] + ATP [cytosol] + H2O [cytosol] → ADP [cytosol] + L-Alanine [cytosol] + H+ [cytosol] + Phosphate [cytosol]
   Genes: k141_23_201 or k141_23_97 or k141_23_98 or k141_41_176 or (k141_23_228 and k141_23_229 and k141_23_230 and k141_23_231 and k141_23_232)

10. Arbutin transport via PEPPyr PTS (ARBTpts)
   Arbutin [extracellular space] + Phosphoenolpyruvate [cytosol] → Arbutin 6-phosphate [cytosol] + Pyruvate [cytosol]
   Genes: k141_32_6 or (k141_23_303 and k141_32_6)

11. L-arabinose transport via ABC system (ARBabc), EC 3.6.3.17
   L-Arabinose [extracellular space] + ATP [cytosol] + H2O [cytosol] → ADP [cytosol] + L-Arabinose [cytosol] + H+ [cytosol] + Phosphate [cytosol]
   Genes: k141_18_4 and k141_31_35

12. L-arabinose transport via proton symport (ARBt2r)
   L-Arabinose [extracellular space] + H+ [extracellular space] → L-Arabinose [cytosol] + H+ [cytosol]
   Genes: k141_18_11 or k141_18_3 or k141_5_41

13. L-aspartate transport via ABC system (ASPabc), EC 3.6.3.21
   L-Aspartate [extracellular space] + ATP [cytosol] + H2O [cytosol] → ADP [cytosol] + L-Aspartate [cytosol] + H+ [cytosol] + Phosphate [cytosol]
   Genes: k141_23_201 or k141_23_96 or k141_23_97 or k141_23_98 or k141_41_176 or (k141_23_97 and k141_23_98)

14. Beta Alanine transport in via proton symport (BALAt2r)
   Beta-Alanine [extracellular space] + H+ [extracellular space] → Beta-Alanine [cytosol] + H+ [cytosol]
   Genes: k141_21_76 or k141_39_80

15. Biotin ABC transporter (BTNt)
   ATP [cytosol] + Biotin [extracellular space] + H2O [cytosol] → ADP [cytosol] + Biotin [cytosol] + H+ [cytosol] + Phosphate [cytosol]
   Genes: k141_23_68 and k141_39_58

16. Calcium efflux  via ABC system (CA2abc1), EC 3.6.3.8
   ATP [cytosol] + Calcium [cytosol] + H2O [cytosol] → ADP [cytosol] + Calcium [extracellular space] + H+ [cytosol] + Phosphate [cytosol]
   Genes: k141_31_26

17. Cadmium transport out via ABC system (CD2abc1), EC 3.6.3.3, 3.6.3.46
   ATP [cytosol] + Cadmium [cytosol] + H2O [cytosol] → ADP [cytosol] + Cadmium [extracellular space] + H+ [cytosol] + Phosphate [cytosol]
   Genes: k141_24_64 or k141_37_12

18. Cellobiose transport via ATP transporter (CELLBabc)
   ATP [cytosol] + Cellobiose [extracellular space] + H2O [cytosol] → ADP [cytosol] + Cellobiose [cytosol] + H+ [cytosol] + Phosphate [cytosol]
   Genes: k141_39_225

19. L-cysteine transport via ABC system (CYSabc), EC 3.6.3.21
   ATP [cytosol] + L-Cysteine [extracellular space] + H2O [cytosol] → ADP [cytosol] + L-Cysteine [cytosol] + H+ [cytosol] + Phosphate [cytosol]
   Genes: k141_23_201 or k141_23_97 or k141_23_98 or k141_41_176 or (k141_23_174 and k141_23_204 and k141_23_97)

20. Major Facilitator(MFS) TCDB:2.A.1.14.6 (Clt)
   Chloride [extracellular space] ⇌ Chloride [cytosol]
   Genes: k141_24_75

21. D-alanine transport via proton symport (DALAt2r)
   D-Alanine [extracellular space] + H+ [extracellular space] → D-Alanine [cytosol] + H+ [cytosol]
   Genes: k141_24_103 or k141_24_96

22. Dextrin transport in via proton symport (DEXTRINt2)
   Dextrin [extracellular space] + H+ [extracellular space] → Dextrin [cytosol] + H+ [cytosol]

23. Dipeptide transport via ABC system  ala asp (DIPEPabc1)
   Ala L asp L [extracellular space] + ATP [cytosol] + H2O [cytosol] → ADP [cytosol] + Ala L asp L [cytosol] + H+ [cytosol] + Phosphate [cytosol]
   Genes: k141_39_224 and k141_39_225 and k141_39_255

24. Dipeptide transport via ABC system  gly glu (DIPEPabc10)
   ATP [cytosol] + Gly glu L [extracellular space] + H2O [cytosol] → ADP [cytosol] + Gly glu L [cytosol] + H+ [cytosol] + Phosphate [cytosol]
   Genes: k141_39_224 and k141_39_225 and k141_39_255

25. Dipeptide transport via ABC system  met ala (DIPEPabc12)
   ATP [cytosol] + H2O [cytosol] + Met L ala L C8H16N2O3S [extracellular space] → ADP [cytosol] + H+ [cytosol] + Met L ala L C8H16N2O3S [cytosol] + Phosphate [cytosol]
   Genes: k141_39_224 and k141_39_225 and k141_39_255

26. Dipeptide transport via ABC system  gly asp (DIPEPabc13)
   ATP [cytosol] + Gly asp L [extracellular space] + H2O [cytosol] → ADP [cytosol] + Gly asp L [cytosol] + H+ [cytosol] + Phosphate [cytosol]
   Genes: k141_39_224 and k141_39_225 and k141_39_255

27. Dipeptide transport via ABC system  gly pro L (DIPEPabc14)
   ATP [cytosol] + Gly pro L C7H12N2O3 [extracellular space] + H2O [cytosol] → ADP [cytosol] + Gly pro L C7H12N2O3 [cytosol] + H+ [cytosol] + Phosphate [cytosol]
   Genes: k141_39_224 and k141_39_225 and k141_39_255

28. Dipeptide transport via ABC system  cgly (DIPEPabc15)
   ATP [cytosol] + Cys Gly [extracellular space] + H2O [cytosol] → ADP [cytosol] + Cys Gly [cytosol] + H+ [cytosol] + Phosphate [cytosol]
   Genes: k141_39_224 and k141_39_225 and k141_39_255

29. Dipeptide transport via ABC system  ala glu (DIPEPabc3)
   Ala L glu L [extracellular space] + ATP [cytosol] + H2O [cytosol] → ADP [cytosol] + Ala L glu L [cytosol] + H+ [cytosol] + Phosphate [cytosol]
   Genes: k141_39_224 and k141_39_225 and k141_39_255

30. Dipeptide transport via ABC system  gly asn (DIPEPabc8)
   ATP [cytosol] + Gly asn L [extracellular space] + H2O [cytosol] → ADP [cytosol] + Gly asn L [cytosol] + H+ [cytosol] + Phosphate [cytosol]
   Genes: k141_39_224 and k141_39_225 and k141_39_255

31. D-serine transport via proton symport (DSERt2)
   H+ [extracellular space] + D-Serine [extracellular space] → H+ [cytosol] + D-Serine [cytosol]
   Genes: k141_24_103 or k141_24_96

32. Iron (II) transport via ABC system (FE2abc)
   ATP [cytosol] + Fe2+ [extracellular space] + H2O [cytosol] → ADP [cytosol] + Fe2+ [cytosol] + H+ [cytosol] + Phosphate [cytosol]
   Genes: k141_19_44 or k141_23_53 or k141_39_205

33. Iron (III) transport via ABC system (FE3abc), EC 3.6.3.30
   ATP [cytosol] + Iron (Fe3+) [extracellular space] + H2O [cytosol] → ADP [cytosol] + Iron (Fe3+) [cytosol] + H+ [cytosol] + Phosphate [cytosol]
   Genes: k141_19_44 or k141_19_68 or k141_21_11 or k141_41_158 or k141_41_17

34. Ferric iron uptake, plasma membrane (FE3t)
   Iron (Fe3+) [extracellular space] ⇌ Iron (Fe3+) [cytosol]
   Genes: k141_24_114

35. Iron  III  dicitrate transport via ABC system (FEDCabc)
   ATP [cytosol] + 2 Citrate [extracellular space] + Iron (Fe3+) [extracellular space] + H2O [cytosol] → ADP [cytosol] + 2 Citrate [cytosol] + Iron (Fe3+) [cytosol] + H+ [cytosol] + Phosphate [cytosol]
   Genes: k141_41_158 or k141_41_17

36. D-fructose transport via PEP:Pyr PTS (FRUpts)
   D-Fructose [extracellular space] + Phosphoenolpyruvate [cytosol] → D-Fructose 1-phosphate [cytosol] + Pyruvate [cytosol]
   Genes: k141_32_6

37. D-fructose transport in via proton symport (periplasm) (FRUt3)
   D-Fructose [periplasm] + H+ [periplasm] → D-Fructose [cytosol] + H+ [cytosol]
   Genes: k141_39_348

38. Galactomannan transport via ABC system (GALMAN4abc)
   ATP [cytosol] + Galactomannan(n=4 repeat units mannose, alpha-1,4 man) [extracellular space] + H2O [cytosol] → ADP [cytosol] + Galactomannan(n=4 repeat units mannose, alpha-1,4 man) [cytosol] + H+ [cytosol] + Phosphate [cytosol]
   Genes: k141_39_222 and k141_39_223

39. Galactomannan transport via ABC system (GALMAN6abc)
   ATP [cytosol] + Galactomannan(n=6 repeat units mannose, alpha-1,4 man) [extracellular space] + H2O [cytosol] → ADP [cytosol] + Galactomannan(n=6 repeat units mannose, alpha-1,4 man) [cytosol] + H+ [cytosol] + Phosphate [cytosol]
   Genes: k141_39_222 and k141_39_223

40. D-galactose transport via ABC system (GALabc), EC 3.6.3.17
   ATP [cytosol] + D-Galactose [extracellular space] + H2O [cytosol] → ADP [cytosol] + D-Galactose [cytosol] + H+ [cytosol] + Phosphate [cytosol]
   Genes: k141_23_86 or (k141_5_15 and k141_5_16)

41. D galactose transport in via proton symport (GALt2)
   D-Galactose [extracellular space] + H+ [extracellular space] → D-Galactose [cytosol] + H+ [cytosol]
   Genes: k141_39_348 or k141_39_388 or k141_5_41

42. D-glucosamine transport via PEP:Pyr PTS (GAMpts)
   D-Glucosamine [extracellular space] + Phosphoenolpyruvate [cytosol] → D-Glucosamine 6-phosphate [cytosol] + Pyruvate [cytosol]
   Genes: k141_23_303 or k141_32_6

43. D gluconate transport via proton symport (GLCNt2ir)
   D Gluconate [extracellular space] + H+ [extracellular space] → D Gluconate [cytosol] + H+ [cytosol]
   Genes: k141_19_60

44. D-gluconate transport via proton symport, reversible (GLCNt2r)
   D-Gluconate [extracellular space] + H+ [extracellular space] → D-Gluconate [cytosol] + H+ [cytosol]
   Genes: k141_19_60

45. D-glucose transport via ABC system (GLCabc), EC 3.6.3.17
   ATP [cytosol] + D-Glucose [extracellular space] + H2O [cytosol] → ADP [cytosol] + D-Glucose [cytosol] + H+ [cytosol] + Phosphate [cytosol]
   Genes: (k141_18_4 and k141_31_21) or (k141_31_14 and k141_31_35) or (k141_5_15 and k141_5_16) or (k141_18_4 and k141_31_14 and k141_32_19)

46. D-glucose transport via PEP:Pyr PTS (GLCpts)
   D-Glucose [extracellular space] + Phosphoenolpyruvate [cytosol] → D-Glucose 6-phosphate [cytosol] + Pyruvate [cytosol]
   Genes: k141_23_303 or k141_32_6 or (k141_23_303 and k141_32_6)

47. L-glutamine transport via ABC system (GLNabc), EC 3.6.3.21
   ATP [cytosol] + L-Glutamine [extracellular space] + H2O [cytosol] → ADP [cytosol] + L-Glutamine [cytosol] + H+ [cytosol] + Phosphate [cytosol]
   Genes: k141_23_201 or k141_23_65 or k141_23_97 or k141_23_98 or k141_41_176 or (k141_23_171 and k141_23_65) or (k141_23_173 and k141_23_201) or (k141_23_97 and k141_23_98) or (k141_23_171 and k141_23_173 and k141_23_174 and k141_23_97) or (k141_23_173 and k141_23_94 and k141_23_95 and k141_23_96)

48. Glucan transport via ATP transporter (GLUCAN2abc)
   ATP [cytosol] + Beta-1,3/1,4-glucan (Barley, n=6, Glc beta1->3,4 Glc) [extracellular space] + H2O [cytosol] → ADP [cytosol] + Beta-1,3/1,4-glucan (Barley, n=6, Glc beta1->3,4 Glc) [cytosol] + H+ [cytosol] + Phosphate [cytosol]

49. Glucan transport via ATP transporter (GLUCANabc)
   ATP [cytosol] + Beta-1,3/1,4-glucan (Barley, n=4, Glc beta1->3,4 Glc) [extracellular space] + H2O [cytosol] → ADP [cytosol] + Beta-1,3/1,4-glucan (Barley, n=4, Glc beta1->3,4 Glc) [cytosol] + H+ [cytosol] + Phosphate [cytosol]

50. L-glutamate transport via ABC system (GLUabc), EC 3.6.3.21
   ATP [cytosol] + L-Glutamate [extracellular space] + H2O [cytosol] → ADP [cytosol] + L-Glutamate [cytosol] + H+ [cytosol] + Phosphate [cytosol]
   Genes: k141_23_201 or k141_23_96 or k141_23_97 or k141_23_98 or k141_41_176 or (k141_23_96 and k141_23_98) or (k141_23_97 and k141_23_98)

51. Sn-Glycerol 3-phosphate transport via ABC system (GLYC3Pabc), EC 3.6.3.20
   ATP [cytosol] + Glycerol 3-phosphate [extracellular space] + H2O [cytosol] → ADP [cytosol] + Glycerol 3-phosphate [cytosol] + H+ [cytosol] + Phosphate [cytosol]
   Genes: (k141_32_18 and k141_5_7) or (k141_23_253 and k141_31_14 and k141_32_18)

52. Glycine transport via ABC system (GLYabcpp)
   ATP [cytosol] + Glycine [periplasm] + H2O [cytosol] → ADP [cytosol] + Glycine [cytosol] + H+ [cytosol] + Phosphate [cytosol]
   Genes: (k141_23_173 and k141_23_94 and k141_23_96) or (k141_23_232 and k141_24_78 and k141_24_79 and k141_24_80 and k141_24_81)

53. Glutathione transport (GTHRDt2_1)
   ATP [cytosol] + Reduced glutathione [extracellular space] + H2O [cytosol] → ADP [cytosol] + Reduced glutathione [cytosol] + H+ [cytosol] + Phosphate [cytosol]
   Genes: k141_39_255 or (k141_23_174 and k141_23_97) or (k141_39_224 and k141_39_255) or (k141_39_223 and k141_39_224 and k141_39_255)

54. H2s transport (diffusion) (H2St1)
   Hydrogen sulfide [cytosol] ⇌ Hydrogen sulfide [extracellular space]
   Genes: none (spontaneous)

55. Hydrogen transport (H2td)
   Hydrogen [cytosol] ⇌ Hydrogen [extracellular space]

56. L-histidine transport via ABC system (HISabc), EC 3.6.3.21
   ATP [cytosol] + H2O [cytosol] + L-Histidine [extracellular space] → ADP [cytosol] + H+ [cytosol] + L-Histidine [cytosol] + Phosphate [cytosol]
   Genes: k141_23_201 or k141_23_93 or k141_23_97 or k141_23_98 or k141_41_176

57. L histidine reversible transport via proton symport (HISt2r)
   H+ [extracellular space] + L-Histidine [extracellular space] → H+ [cytosol] + L-Histidine [cytosol]
   Genes: k141_21_76

58. Hydroxymethl pyrimidine phosphate ABC transport (HMPPtr)
   4-Amino-5-hydroxymethyl-2-methylpyrimidine [extracellular space] + ATP [cytosol] + H2O [cytosol] → 4-Amino-5-hydroxymethyl-2-methylpyrimidine [cytosol] + ADP [cytosol] + H+ [cytosol] + Phosphate [cytosol]
   Genes: k141_39_45 and k141_39_76

59. Hydroquinone transport inout via proton symport (HQNt6)
   H+ [extracellular space] + Hydroquinone [extracellular space] ⇌ H+ [cytosol] + Hydroquinone [cytosol]

60. L-isoleucine transport via ABC system (ILEabc)
   ATP [cytosol] + H2O [cytosol] + L-Isoleucine [extracellular space] → ADP [cytosol] + H+ [cytosol] + L-Isoleucine [cytosol] + Phosphate [cytosol]
   Genes: k141_23_201 or k141_23_97 or k141_23_98 or k141_41_176 or (k141_23_228 and k141_23_229 and k141_23_230 and k141_23_231 and k141_23_232)

61. L isoleucine reversible transport via proton symport (ILEt2r)
   H+ [extracellular space] + L-Isoleucine [extracellular space] → H+ [cytosol] + L-Isoleucine [cytosol]
   Genes: k141_23_16 and k141_23_17

62. Myo-Inositol transport (transport mechanism unknown - evidence from biolog data) (INOST_Et)
   Myo-Inositol [extracellular space] ⇌ Myo-Inositol [cytosol]

63. Inositol transport in via ABC transport (INSTabc)
   ATP [cytosol] + H2O [cytosol] + Myo-Inositol [extracellular space] → ADP [cytosol] + H+ [cytosol] + Myo-Inositol [cytosol] + Phosphate [cytosol]
   Genes: k141_31_14 and k141_31_20 and k141_5_15

64. Inositol transport in via proton symport (INSTt2)
   H+ [extracellular space] + Myo-Inositol [extracellular space] → H+ [cytosol] + Myo-Inositol [cytosol]
   Genes: k141_39_234 or k141_5_41

65. Lactose transport via ABC system (import) (LCTSabc)
   ATP [cytosol] + H2O [cytosol] + Lactose [extracellular space] → ADP [cytosol] + H+ [cytosol] + Lactose [cytosol] + Phosphate [cytosol]
   Genes: (k141_18_4 and k141_31_21) or (k141_31_21 and k141_32_18)

66. L-leucine transport via ABC system (LEUabc)
   ATP [cytosol] + H2O [cytosol] + L-Leucine [extracellular space] → ADP [cytosol] + H+ [cytosol] + L-Leucine [cytosol] + Phosphate [cytosol]
   Genes: k141_23_201 or k141_23_97 or k141_23_98 or k141_41_176 or (k141_23_228 and k141_23_229 and k141_23_230 and k141_23_231 and k141_23_232)

67. L leucine reversible transport via proton symport (LEUt2r)
   H+ [extracellular space] + L-Leucine [extracellular space] → H+ [cytosol] + L-Leucine [cytosol]
   Genes: k141_23_184 or (k141_23_16 and k141_23_17)

68. Lipoate transport via proton symport (LIPOPBt)
   H+ [extracellular space] + Lipoate [extracellular space] → H+ [cytosol] + Lipoate [cytosol]
   Genes: k141_22_7

69. Laminoribiose transport via ABC-transporter (LMN2abc)
   ATP [cytosol] + H2O [cytosol] + Laminaribiose [extracellular space] → ADP [cytosol] + H+ [cytosol] + Laminaribiose [cytosol] + Phosphate [cytosol]
   Genes: k141_5_15 and k141_5_16

70. MALTHPabc
   ATP [cytosol] + H2O [cytosol] + Maltoheptaose [extracellular space] → ADP [cytosol] + H+ [cytosol] + Maltoheptaose [cytosol] + Phosphate [cytosol]
   Genes: k141_31_14 and k141_31_35

71. Maltohexaose transport via ABC system (MALTHXabc)
   ATP [cytosol] + H2O [cytosol] + Maltohexaose [extracellular space] → ADP [cytosol] + H+ [cytosol] + Maltohexaose [cytosol] + Phosphate [cytosol]
   Genes: k141_31_14 and k141_5_15 and k141_5_16

72. Maltotriose transport via ABC system (MALTTRabc), EC 3.6.3
   ATP [cytosol] + H2O [cytosol] + Maltotriose [extracellular space] → ADP [cytosol] + H+ [cytosol] + Maltotriose [cytosol] + Phosphate [cytosol]
   Genes: k141_5_16 or (k141_5_15 and k141_5_16) or (k141_31_14 and k141_5_15 and k141_5_16)

73. Maltose transport via ABC system (MALTabc), EC 3.6.3.19
   ATP [cytosol] + H2O [cytosol] + Maltose [extracellular space] → ADP [cytosol] + H+ [cytosol] + Maltose [cytosol] + Phosphate [cytosol]
   Genes: k141_31_14 or k141_5_16 or (k141_18_4 and k141_31_21) or (k141_31_14 and k141_31_35) or (k141_31_35 and k141_31_36) or (k141_5_15 and k141_5_16) or (k141_18_4 and k141_31_14 and k141_32_19) or (k141_5_13 and k141_5_15 and k141_5_16)

74. Maltose transport via PEP:Pyr PTS (MALTpts)
   Maltose [extracellular space] + Phosphoenolpyruvate [cytosol] → Maltose 6'-phosphate [cytosol] + Pyruvate [cytosol]
   Genes: k141_23_303 or k141_32_6 or (k141_23_303 and k141_32_6)

75. D-Malate transport (transport mechanism unknown - evidence from biolog data) (MAL_D_Et)
   D-Malate [extracellular space] ⇌ D-Malate [cytosol]

76. D-mannose transport via PEP:Pyr PTS (MANpts)
   D-Mannose [extracellular space] + Phosphoenolpyruvate [cytosol] → D-Mannose 6-phosphate [cytosol] + Pyruvate [cytosol]
   Genes: k141_32_6 or (k141_23_303 and k141_32_6)

77. Melibiose transport via ABC system (import) (MELIBabc)
   ATP [cytosol] + H2O [cytosol] + Melibiose [extracellular space] → ADP [cytosol] + H+ [cytosol] + Melibiose [cytosol] + Phosphate [cytosol]
   Genes: k141_5_15 and k141_5_16

78. D-methionine transport via ABC system (METDabc)
   ATP [cytosol] + H2O [cytosol] + D-Methionine [extracellular space] → ADP [cytosol] + H+ [cytosol] + D-Methionine [cytosol] + Phosphate [cytosol]
   Genes: (k141_23_174 and k141_23_201 and k141_23_202) or (k141_39_92 and k141_39_93 and k141_39_94)

79. L methionine R oxide transport via ABC system (METSRabc)
   ATP [cytosol] + H2O [cytosol] + L methionine R oxide [extracellular space] → ADP [cytosol] + H+ [cytosol] + L methionine R oxide [cytosol] + Phosphate [cytosol]
   Genes: (k141_23_174 and k141_23_201 and k141_23_202) or (k141_39_92 and k141_39_93 and k141_39_94)

80. L methionine S oxide transport via ABC system (METSabc)
   ATP [cytosol] + H2O [cytosol] + L Methionine S oxide [extracellular space] → ADP [cytosol] + H+ [cytosol] + L Methionine S oxide [cytosol] + Phosphate [cytosol]
   Genes: (k141_23_174 and k141_23_201 and k141_23_202) or (k141_39_92 and k141_39_93 and k141_39_94)

81. L-methionine transport via ABC system (METabc)
   ATP [cytosol] + H2O [cytosol] + L-Methionine [extracellular space] → ADP [cytosol] + H+ [cytosol] + L-Methionine [cytosol] + Phosphate [cytosol]
   Genes: k141_23_201 or k141_23_97 or k141_23_98 or k141_39_94 or k141_41_176 or (k141_39_92 and k141_39_94) or (k141_23_174 and k141_23_201 and k141_23_202) or (k141_39_92 and k141_39_93 and k141_39_94)

82. D-Mannitol 1-phosphate transport (transport mechanism unknown - evidence from biolog data) (MNL1P_Et)
   D-Mannitol 1-phosphate [extracellular space] ⇌ D-Mannitol 1-phosphate [cytosol]

83. Mannitol transport via PEP:Pyr PTS (MNLpts)
   D-Mannitol [extracellular space] + Phosphoenolpyruvate [cytosol] → D-Mannitol 1-phosphate [cytosol] + Pyruvate [cytosol]
   Genes: k141_32_6

84. Methanesulfonate transport via ABC system (MSO3abc)
   ATP [cytosol] + H2O [cytosol] + Methanesulfonate [extracellular space] → ADP [cytosol] + H+ [cytosol] + Methanesulfonate [cytosol] + Phosphate [cytosol]
   Genes: k141_23_264

85. Sodium proton antiporter (H:NA is 2) (NAt3_2)
   2 H+ [extracellular space] + Sodium [cytosol] → 2 H+ [cytosol] + Sodium [extracellular space]
   Genes: k141_24_130

86. OXAt_1
   Oxalate [extracellular space] ⇌ Oxalate [cytosol]

87. L phenylalanine reversible transport via proton symport (PHEt2r)
   H+ [extracellular space] + L-Phenylalanine [extracellular space] → H+ [cytosol] + L-Phenylalanine [cytosol]
   Genes: k141_24_103 or (k141_24_96 and k141_35_42)

88. Phosphate transport via ABC system (PIabc), EC 3.6.3.27
   ATP [cytosol] + H2O [cytosol] + Phosphate [extracellular space] → ADP [cytosol] + H+ [cytosol] + 2 Phosphate [cytosol]
   Genes: k141_35_24 or k141_35_25 or k141_35_26 or (k141_35_24 and k141_35_26) or (k141_35_25 and k141_35_26) or (k141_35_23 and k141_35_25 and k141_35_26) or (k141_35_24 and k141_35_25 and k141_35_26) or (k141_35_23 and k141_35_24 and k141_35_25 and k141_35_26)

89. Propanoyl phosphate transport (transport mechanism unknown - evidence from biolog data) (PPAP_Et)
   Propanoyl phosphate [extracellular space] ⇌ Propanoyl phosphate [cytosol]

90. Diphosphate transport in via ABC system (PPIabc)
   ATP [cytosol] + H2O [cytosol] + Diphosphate [extracellular space] → ADP [cytosol] + H+ [cytosol] + Phosphate [cytosol] + Diphosphate [cytosol]
   Genes: k141_35_26

91. Tripeptide Opp3 transport (PROHISGLUtr)
   ATP [cytosol] + H2O [cytosol] + Proline-histidine-glutamine tripeptide [extracellular space] → ADP [cytosol] + H+ [cytosol] + Phosphate [cytosol] + Proline-histidine-glutamine tripeptide [cytosol]
   Genes: k141_23_190 and k141_39_222 and k141_39_224

92. L-proline transport via ABC system (PROabc)
   ATP [cytosol] + H2O [cytosol] + L-Proline [extracellular space] → ADP [cytosol] + H+ [cytosol] + Phosphate [cytosol] + L-Proline [cytosol]
   Genes: k141_23_201 or k141_23_97 or k141_23_98 or k141_39_36 or k141_39_94 or k141_41_176 or (k141_39_93 and k141_39_94)

93. Putrescine transport via ABC system (PTRCabc), EC 3.6.3.31
   ATP [cytosol] + H2O [cytosol] + Putrescine [extracellular space] → ADP [cytosol] + H+ [cytosol] + Phosphate [cytosol] + Putrescine [cytosol]
   Genes: k141_18_3 or k141_19_68 or k141_23_209 or k141_23_68 or (k141_23_252 and k141_42_2)

94. Agmatine/putrescine antiporter (periplasm) (AGMPTRCtpp)
   Agmatine [periplasm] + Putrescine [cytosol] ⇌ Agmatine [cytosol] + Putrescine [periplasm]
   Genes: k141_24_96

95. Riboflavin transport in via proton symport (RIBFLVt2)
   H+ [extracellular space] + Riboflavin C17H20N4O6 [extracellular space] → H+ [cytosol] + Riboflavin C17H20N4O6 [cytosol]
   Genes: k141_23_68 and k141_39_58

96. L-Rhamnose transport (transport mechanism unknown - evidence from biolog data) (RMN_Et)
   L-Rhamnose [extracellular space] ⇌ L-Rhamnose [cytosol]

97. L-rhamnose transport (ATP-dependent) (RMNabc)
   ATP [cytosol] + H2O [cytosol] + L-Rhamnose [extracellular space] → ADP [cytosol] + H+ [cytosol] + Phosphate [cytosol] + L-Rhamnose [cytosol]
   Genes: k141_39_222 and k141_39_223 and k141_39_255 and k141_39_258

98. Tripeptide transport (SERGLUGLNtr)
   ATP [cytosol] + H2O [cytosol] + Serine-glutamine-glycine tripeptide [extracellular space] → ADP [cytosol] + H+ [cytosol] + Phosphate [cytosol] + Serine-glutamine-glycine tripeptide [cytosol]
   Genes: k141_23_190 and k141_39_222 and k141_39_224

99. L-serine transport via ABC system (periplasm) (SERabcpp)
   ATP [cytosol] + H2O [cytosol] + L-Serine [periplasm] → ADP [cytosol] + H+ [cytosol] + Phosphate [cytosol] + L-Serine [cytosol]
   Genes: k141_23_232 and k141_24_78 and k141_24_79 and k141_24_80 and k141_24_81

100. L serine reversible transport via proton symport (SERt2r)
   H+ [extracellular space] + L-Serine [extracellular space] → H+ [cytosol] + L-Serine [cytosol]
   Genes: k141_24_103 or k141_24_96

101. SKMt2
   H+ [extracellular space] + Shikimate [extracellular space] → H+ [cytosol] + Shikimate [cytosol]
   Genes: k141_24_92

102. Siderophore Mediated Iron Acquisition: Staphyloferrin B transport via ABC (SMIA2abc)
   ATP [cytosol] + H2O [cytosol] + Iron bound extracellular staphyloferrin A [extracellular space] → ADP [cytosol] + Fe2+ [cytosol] + H+ [cytosol] + Phosphate [cytosol] + Staphyloferrin A [cytosol]
   Genes: k141_39_205

103. Siderophore Mediated Iron Acquisition: Staphyloferrin A export (SMIA1Eabc)
   ATP [cytosol] + H2O [cytosol] + Staphyloferrin A [cytosol] → ADP [cytosol] + H+ [cytosol] + Phosphate [cytosol] + Staphyloferrin A [extracellular space]
   Genes: k141_39_205

104. Spermidine transport via ABC system (SPMDabc), EC 3.6.3.31
   ATP [cytosol] + H2O [cytosol] + Spermidine [extracellular space] → ADP [cytosol] + H+ [cytosol] + Phosphate [cytosol] + Spermidine [cytosol]
   Genes: k141_18_3 or k141_23_209 or k141_23_68 or (k141_23_252 and k141_42_2)

105. Sucrose ABC transporter (periplasm) (SUCRabcpp_syn)
   ATP [cytosol] + H2O [cytosol] + Sucrose [periplasm] → ADP [cytosol] + H+ [cytosol] + Phosphate [cytosol] + Sucrose [cytosol]
   Genes: k141_31_14 and k141_32_18 and k141_5_15

106. Sucrose transport via PEP:Pyr PTS (SUCpts)
   Phosphoenolpyruvate [cytosol] + Sucrose [extracellular space] → Pyruvate [cytosol] + Sucrose 6-phosphate [cytosol]
   Genes: k141_23_303 or k141_32_6 or (k141_23_303 and k141_32_6)

107. Sulfate transport via ABC system (SULabc), EC 3.6.3.25
   ATP [cytosol] + H2O [cytosol] + Sulfate [extracellular space] → ADP [cytosol] + H+ [cytosol] + Phosphate [cytosol] + Sulfate [cytosol]
   Genes: k141_19_68 or k141_39_227 or k141_39_287

108. Sulfur diffusion (St)
   Sulfur [extracellular space] ⇌ Sulfur [cytosol]
   Genes: none (spontaneous)

109. Tartrate/succinate antiporter (TARTRt7)
   Succinate [cytosol] + L-tartrate [extracellular space] ⇌ Succinate [extracellular space] + L-tartrate [cytosol]

110. Thiamine transport via ABC system (THMabc)
   ATP [cytosol] + H2O [cytosol] + Thiamin [extracellular space] → ADP [cytosol] + H+ [cytosol] + Phosphate [cytosol] + Thiamin [cytosol]
   Genes: k141_39_45 and k141_39_76

111. L threonine reversible transport via proton symport (THRt2r)
   H+ [extracellular space] + L-Threonine [extracellular space] → H+ [cytosol] + L-Threonine [cytosol]
   Genes: k141_24_103

112. Trehalose  transport via ABC system (TREabc)
   ATP [cytosol] + H2O [cytosol] + Trehalose [extracellular space] → ADP [cytosol] + H+ [cytosol] + Phosphate [cytosol] + Trehalose [cytosol]
   Genes: k141_5_16 or (k141_31_14 and k141_31_35)

113. Trehalose transport via PEP:Pyr PTS (TREpts), EC 2.7.1.69
   Phosphoenolpyruvate [cytosol] + Trehalose [extracellular space] → Pyruvate [cytosol] + Alpha,alpha'-Trehalose 6-phosphate [cytosol]
   Genes: k141_32_6

114. L tryptophan reversible transport via proton symport (TRPt2r)
   H+ [extracellular space] + L-Tryptophan [extracellular space] → H+ [cytosol] + L-Tryptophan [cytosol]
   Genes: k141_24_103 or k141_24_96

115. Thiosulfate transport via ABC system (TSULabc), EC 3.6.3.25
   ATP [cytosol] + H2O [cytosol] + Thiosulfate [extracellular space] → ADP [cytosol] + H+ [cytosol] + Phosphate [cytosol] + Thiosulfate [cytosol]
   Genes: k141_39_227

116. L tyrosine reversible transport via proton symport (TYRt2r)
   H+ [extracellular space] + L-Tyrosine [extracellular space] → H+ [cytosol] + L-Tyrosine [cytosol]
   Genes: k141_24_103 or k141_24_96

117. Urate permease (URATEt_1)
   H+ [extracellular space] + Urate [extracellular space] → H+ [cytosol] + Urate [cytosol]
   Genes: k141_41_93

118. Uracil transport in via proton symport (URAt2)
   H+ [extracellular space] + Uracil [extracellular space] → H+ [cytosol] + Uracil [cytosol]
   Genes: k141_23_35

119. L-valine transport via ABC system (VALabc)
   ATP [cytosol] + H2O [cytosol] + L-Valine [extracellular space] → ADP [cytosol] + H+ [cytosol] + Phosphate [cytosol] + L-Valine [cytosol]
   Genes: k141_23_201 or k141_23_97 or k141_23_98 or k141_41_176 or (k141_23_228 and k141_23_229 and k141_23_230 and k141_23_231 and k141_23_232)

120. L valine reversible transport via proton symport (VALt2r)
   H+ [extracellular space] + L-Valine [extracellular space] → H+ [cytosol] + L-Valine [cytosol]
   Genes: k141_23_184 or (k141_23_16 and k141_23_17)

121. Xanthine transport in via proton symport (XANt2)
   H+ [extracellular space] + Xanthine [extracellular space] → H+ [cytosol] + Xanthine [cytosol]
   Genes: k141_41_93

122. Xylotriose ABC transport (XYL3abc)
   ATP [cytosol] + H2O [cytosol] + Xylotriose [extracellular space] → ADP [cytosol] + H+ [cytosol] + Phosphate [cytosol] + Xylotriose [cytosol]
   Genes: k141_41_98

123. Oligo-xylan ABC transport (XYLANabc)
   ATP [cytosol] + H2O [cytosol] + Xylan (4 backbone units, 1 glcur side chain) [extracellular space] → ADP [cytosol] + H+ [cytosol] + Phosphate [cytosol] + Xylan (4 backbone units, 1 glcur side chain) [cytosol]
   Genes: k141_41_98 or (k141_39_222 and k141_39_223 and k141_39_255)

124. Xylobiose ABC transport (XYLBabc)
   ATP [cytosol] + H2O [cytosol] + Xylobiose [extracellular space] → ADP [cytosol] + H+ [cytosol] + Phosphate [cytosol] + Xylobiose [cytosol]
   Genes: k141_41_98

125. D-xylose transport via ABC system (XYLabc)
   ATP [cytosol] + H2O [cytosol] + D-Xylose [extracellular space] → ADP [cytosol] + H+ [cytosol] + Phosphate [cytosol] + D-Xylose [cytosol]
   Genes: k141_41_98 or (k141_23_85 and k141_24_78) or (k141_39_222 and k141_39_223 and k141_39_255)

126. D-xylose transport in via proton symport (XYLt2)
   H+ [extracellular space] + D-Xylose [extracellular space] → H+ [cytosol] + D-Xylose [cytosol]
   Genes: k141_18_3 or k141_5_41

127. Facilitated diffusion (r0963)
   Folate [extracellular space] → Folate [cytosol]
   Genes: k141_23_68 and k141_39_58

128. Acetoin transport via ABC system (ACTNabc)
   R Acetoin [extracellular space] + ATP [cytosol] + H2O [cytosol] → R Acetoin [cytosol] + ADP [cytosol] + H+ [cytosol] + Phosphate [cytosol]
   Genes: k141_23_65 or (k141_21_11 and k141_23_164 and k141_23_166)

129. Acetoin efflux  via ABC system (ACTNabc1)
   R Acetoin [cytosol] + ATP [cytosol] + H2O [cytosol] → R Acetoin [extracellular space] + ADP [cytosol] + H+ [cytosol] + Phosphate [cytosol]
   Genes: k141_21_11 and k141_23_164 and k141_23_166

130. Cadminum transport out via antiport (CD2t4)
   Cadmium [cytosol] + H+ [extracellular space] + Potassium [extracellular space] → Cadmium [extracellular space] + H+ [cytosol] + Potassium [cytosol]
   Genes: k141_39_279

131. Potassium transport via uniport (facilitated diffusion) (Kt1)
   Potassium [extracellular space] ⇌ Potassium [cytosol]
   Genes: k141_39_14

132. Ammonium transport out via K+ antiport (NH4t4)
   Potassium [cytosol] + Ammonium [extracellular space] → Potassium [extracellular space] + Ammonium [cytosol]
   Genes: k141_24_131

133. Potassium ABC transporter (Kabc), EC 3.6.3.10, 3.6.3.12
   ATP [cytosol] + H2O [cytosol] + Potassium [extracellular space] → ADP [cytosol] + H+ [cytosol] + Potassium [cytosol] + Phosphate [cytosol]
   Genes: k141_24_64

134. Zinc transport out via antiport (ZN2t4)
   H+ [extracellular space] + Potassium [extracellular space] + Zinc [cytosol] → H+ [cytosol] + Potassium [cytosol] + Zinc [extracellular space]
   Genes: k141_39_279

135. Zinc transport via ABC system (ZNabc), EC 3.6.3.5
   ATP [cytosol] + H2O [cytosol] + Zinc [extracellular space] → ADP [cytosol] + H+ [cytosol] + Phosphate [cytosol] + Zinc [cytosol]
   Genes: k141_24_64 or k141_39_287 or k141_41_158 or k141_41_16 or k141_41_17 or (k141_41_17 and k141_41_19) or (k141_23_191 and k141_23_193 and k141_23_194)

136. Choline transport via ABC system (CHLabc)
   ATP [cytosol] + Choline [extracellular space] + H2O [cytosol] → ADP [cytosol] + Choline [cytosol] + H+ [cytosol] + Phosphate [cytosol]
   Genes: k141_21_11 or k141_39_205 or k141_39_36

137. T00114b (CHLabc_rev)
   ATP [cytosol] + Choline [cytosol] + H2O [cytosol] → ADP [cytosol] + Choline [extracellular space] + H+ [cytosol] + Phosphate [cytosol]
   Genes: k141_39_36

138. Cobalt (Co+2) transport via diffusion (extracellular to cytoplasm) (COBALTt5)
   Co2+ [cytosol] ⇌ Co2+ [extracellular space]
   Genes: k141_41_277

139. Cobalt transport via ABC system (COabc)
   ATP [cytosol] + Co2+ [extracellular space] + H2O [cytosol] → ADP [cytosol] + Co2+ [cytosol] + H+ [cytosol] + Phosphate [cytosol]
   Genes: k141_23_68 or k141_39_58 or k141_41_143 or (k141_23_191 and k141_23_193 and k141_23_194)

140. Copper transport via ABC system (Cuabc), EC 3.6.3.4
   ATP [cytosol] + Copper [extracellular space] + H2O [cytosol] → ADP [cytosol] + Copper [cytosol] + H+ [cytosol] + Phosphate [cytosol]
   Genes: k141_37_12

141. Copper export via ATPase (Cut1), EC 3.6.3.4
   ATP [cytosol] + Copper [cytosol] + H2O [cytosol] → ADP [cytosol] + Copper [extracellular space] + H+ [cytosol] + Phosphate [cytosol]
   Genes: k141_37_12

142. Magnesium transport via ABC system (MG2abc), EC 3.6.3.2
   ATP [cytosol] + H2O [cytosol] + Magnesium [extracellular space] → ADP [cytosol] + H+ [cytosol] + Magnesium [cytosol] + Phosphate [cytosol]
   Genes: k141_41_277

143. Magnesium transport in/out via permease (no H+) (MGt5)
   Magnesium [cytosol] ⇌ Magnesium [extracellular space]
   Genes: k141_41_277

144. Manganese transport via ABC system (MNabc), EC 3.6.3.35
   ATP [cytosol] + H2O [cytosol] + Manganese [extracellular space] → ADP [cytosol] + H+ [cytosol] + Manganese [cytosol] + Phosphate [cytosol]
   Genes: k141_39_287 or k141_41_249 or (k141_41_16 and k141_41_17) or (k141_41_17 and k141_41_19)

145. T0034b (MNabc_rev), EC 3.6.3.35
   ATP [cytosol] + H2O [cytosol] + Manganese [cytosol] → ADP [cytosol] + H+ [cytosol] + Manganese [extracellular space] + Phosphate [cytosol]
   Genes: k141_41_16

146. Manganese transport in via proton symport (MNt2)
   H+ [extracellular space] + Manganese [extracellular space] → H+ [cytosol] + Manganese [cytosol]
   Genes: k141_13_7

147. Mn2t
   2 H+ [extracellular space] + Manganese [cytosol] → 2 H+ [cytosol] + Manganese [extracellular space]
   Genes: k141_13_7

148. Molybdate transport via ABC system (MOBDabc), EC 3.6.3.29
   ATP [cytosol] + H2O [cytosol] + Molybdate [extracellular space] → ADP [cytosol] + H+ [cytosol] + Molybdate [cytosol] + Phosphate [cytosol]
   Genes: k141_19_21 and k141_23_252

149. T06232b (MOBDabc_rev), EC 3.6.3.29
   ATP [cytosol] + H2O [cytosol] + Molybdate [cytosol] → ADP [cytosol] + H+ [cytosol] + Molybdate [extracellular space] + Phosphate [cytosol]
   Genes: k141_19_21 and k141_23_252

150. Nickel transport via ABC system (NIabc), EC 3.6.3.24
   ATP [cytosol] + H2O [cytosol] + Nickel [extracellular space] → ADP [cytosol] + H+ [cytosol] + Nickel [cytosol] + Phosphate [cytosol]
   Genes: k141_39_257 or k141_39_93 or (k141_23_190 and k141_39_223 and k141_39_257) or (k141_23_191 and k141_23_193 and k141_23_194)

151. Nickel transport in/out via permease(noH+) (NIt5)
   Nickel [cytosol] ⇌ Nickel [extracellular space]

152. D-ribose transport via ABC system (RIBabc), EC 3.6.3.17
   ATP [cytosol] + H2O [cytosol] + D-Ribose [extracellular space] → ADP [cytosol] + H+ [cytosol] + Phosphate [cytosol] + D-Ribose [cytosol]
   Genes: (k141_18_4 and k141_31_21) or (k141_23_83 and k141_23_85) or (k141_23_84 and k141_23_85) or (k141_31_14 and k141_31_35) or (k141_18_4 and k141_31_14 and k141_32_19) or (k141_23_83 and k141_23_85 and k141_23_86) or (k141_23_84 and k141_23_85 and k141_23_86)

153. D ribose transport out via ABC system (RIBabc1)
   ATP [cytosol] + H2O [cytosol] + D-Ribose [cytosol] → ADP [cytosol] + H+ [cytosol] + Phosphate [cytosol] + D-Ribose [extracellular space]
   Genes: k141_23_83 and k141_23_85 and k141_23_86